Pathway: Metabolic pathways - Legionella waltersii (part 1 of 6)
KEGG pathway lwa01100
Organism: Legionella waltersii (Prokaryotes > Bacteria > other Gammaproteobacteria > Legionella)
Genes are placed on KEGG's reference pathway by orthology. The organism may not use every step.
Class: Pathway map

## Fatty acid biosynthesis, elongation (module M00083, complete in this genome)
(1) Acetyl-[acyl-carrier protein] + Malonyl-[acyl-carrier protein] <=> Acetoacetyl-[acp]. Acetyl-[acyl-carrier protein] + Malonyl-[acyl-carrier protein] <=> Acetoacetyl-[acp] + CO2 + Acyl-carrier protein (R04355, EC 2.3.1.179, 2.3.1.41). Catalysed by 3-oxoacyl-[acyl-carrier-protein] synthase I: fabFc (SAMEA4504053_0680), fabFn (SAMEA4504053_0681); 3-oxoacyl-[acyl-carrier-protein] synthase II: ppsE (SAMEA4504053_0083), fabB_1 (SAMEA4504053_0131), fabB_2 (SAMEA4504053_1570).
(2) Acetoacetyl-[acp] <=> (3R)-3-Hydroxybutanoyl-[acyl-carrier protein]. (3R)-3-Hydroxybutanoyl-[acyl-carrier protein] + NADP+ <=> Acetoacetyl-[acp] + NADPH + H+ (R04533, EC 1.1.1.100). Catalysed by 3-oxoacyl-[acyl-carrier protein] reductase: fabG_7 (SAMEA4504053_1568), fabG_8 (SAMEA4504053_1606), fabG_9 (SAMEA4504053_2432).
(3) (3R)-3-Hydroxybutanoyl-[acyl-carrier protein] <=> But-2-enoyl-[acyl-carrier protein]. (3R)-3-Hydroxybutanoyl-[acyl-carrier protein] <=> But-2-enoyl-[acyl-carrier protein] + H2O (R04428, EC 4.2.1.59). Catalysed by 3-hydroxyacyl-[acyl-carrier-protein] dehydratase: fabZ (SAMEA4504053_0805).
(4) But-2-enoyl-[acyl-carrier protein] <=> Butyryl-[acp]. Butyryl-[acp] + NAD+ <=> But-2-enoyl-[acyl-carrier protein] + NADH + H+ (R04429, EC 1.3.1.9). Catalysed by enoyl-[acyl-carrier protein] reductase I: fabI_1 (SAMEA4504053_0245), fabI_2 (SAMEA4504053_2052), fabI_3 (SAMEA4504053_3227). Alternatively: Butyryl-[acp] + NADP+ <=> But-2-enoyl-[acyl-carrier protein] + NADPH + H+ (R04430, EC 1.3.1.10, 1.3.1.104). Catalysed by enoyl-[acyl-carrier protein] reductase I: fabI_1, fabI_2, fabI_3; enoyl-[acyl-carrier protein] reductase III: fabL (SAMEA4504053_0677).
(5) Butyryl-[acp] + Malonyl-[acyl-carrier protein] <=> 3-Oxohexanoyl-[acp]. Butyryl-[acp] + Malonyl-[acyl-carrier protein] <=> 3-Oxohexanoyl-[acp] + CO2 + Acyl-carrier protein (R04952, EC 2.3.1.179, 2.3.1.41). Catalysed by 3-oxoacyl-[acyl-carrier-protein] synthase I: fabFc, fabFn; 3-oxoacyl-[acyl-carrier-protein] synthase II: ppsE, fabB_1, fabB_2.
(6) 3-Oxohexanoyl-[acp] <=> (3R)-3-Hydroxyhexanoyl-[acyl-carrier protein]. (3R)-3-Hydroxyhexanoyl-[acyl-carrier protein] + NADP+ <=> 3-Oxohexanoyl-[acp] + NADPH + H+ (R04953, EC 1.1.1.100). Catalysed by 3-oxoacyl-[acyl-carrier protein] reductase: fabG_7, fabG_8, fabG_9.
(7) (3R)-3-Hydroxyhexanoyl-[acyl-carrier protein] <=> trans-Hex-2-enoyl-[acp]. (3R)-3-Hydroxyhexanoyl-[acyl-carrier protein] <=> trans-Hex-2-enoyl-[acp] + H2O (R04954, EC 4.2.1.59). Catalysed by 3-hydroxyacyl-[acyl-carrier-protein] dehydratase: fabZ.
(8) trans-Hex-2-enoyl-[acp] <=> Hexanoyl-[acp]. Hexanoyl-[acp] + NAD+ <=> trans-Hex-2-enoyl-[acp] + NADH + H+ (R04955, EC 1.3.1.9). Catalysed by enoyl-[acyl-carrier protein] reductase I: fabI_1, fabI_2, fabI_3. Alternatively: Hexanoyl-[acp] + NADP+ <=> trans-Hex-2-enoyl-[acp] + NADPH + H+ (R04956, EC 1.3.1.10, 1.3.1.104). Catalysed by enoyl-[acyl-carrier protein] reductase I: fabI_1, fabI_2, fabI_3; enoyl-[acyl-carrier protein] reductase III: fabL.
(9) Hexanoyl-[acp] + Malonyl-[acyl-carrier protein] <=> 3-Oxooctanoyl-[acp]. Hexanoyl-[acp] + Malonyl-[acyl-carrier protein] <=> 3-Oxooctanoyl-[acp] + CO2 + Acyl-carrier protein (R04957, EC 2.3.1.179, 2.3.1.41). Catalysed by 3-oxoacyl-[acyl-carrier-protein] synthase I: fabFc, fabFn; 3-oxoacyl-[acyl-carrier-protein] synthase II: ppsE, fabB_1, fabB_2.
(10) 3-Oxooctanoyl-[acp] <=> (3R)-3-Hydroxyoctanoyl-[acyl-carrier protein]. (3R)-3-Hydroxyoctanoyl-[acyl-carrier protein] + NADP+ <=> 3-Oxooctanoyl-[acp] + NADPH + H+ (R04536, EC 1.1.1.100). Catalysed by 3-oxoacyl-[acyl-carrier protein] reductase: fabG_7, fabG_8, fabG_9.
(11) (3R)-3-Hydroxyoctanoyl-[acyl-carrier protein] <=> trans-Oct-2-enoyl-[acp]. (3R)-3-Hydroxyoctanoyl-[acyl-carrier protein] <=> trans-Oct-2-enoyl-[acp] + H2O (R04537, EC 4.2.1.59). Catalysed by 3-hydroxyacyl-[acyl-carrier-protein] dehydratase: fabZ.
(12) trans-Oct-2-enoyl-[acp] <=> Octanoyl-[acp]. Octanoyl-[acp] + NAD+ <=> trans-Oct-2-enoyl-[acp] + NADH + H+ (R04958, EC 1.3.1.9). Catalysed by enoyl-[acyl-carrier protein] reductase I: fabI_1, fabI_2, fabI_3. Alternatively: Octanoyl-[acp] + NADP+ <=> trans-Oct-2-enoyl-[acp] + NADPH + H+ (R04959, EC 1.3.1.10, 1.3.1.104). Catalysed by enoyl-[acyl-carrier protein] reductase I: fabI_1, fabI_2, fabI_3; enoyl-[acyl-carrier protein] reductase III: fabL.
(13) Octanoyl-[acp] + Malonyl-[acyl-carrier protein] <=> 3-Oxodecanoyl-[acp]. Octanoyl-[acp] + Malonyl-[acyl-carrier protein] <=> 3-Oxodecanoyl-[acp] + CO2 + Acyl-carrier protein (R04960, EC 2.3.1.179, 2.3.1.41). Catalysed by 3-oxoacyl-[acyl-carrier-protein] synthase I: fabFc, fabFn; 3-oxoacyl-[acyl-carrier-protein] synthase II: ppsE, fabB_1, fabB_2.
(14) 3-Oxodecanoyl-[acp] <=> (3R)-3-Hydroxydecanoyl-[acyl-carrier protein]. (3R)-3-Hydroxydecanoyl-[acyl-carrier protein] + NADP+ <=> 3-Oxodecanoyl-[acp] + NADPH (R04534, EC 1.1.1.100). Catalysed by 3-oxoacyl-[acyl-carrier protein] reductase: fabG_7, fabG_8, fabG_9.
(15) (3R)-3-Hydroxydecanoyl-[acyl-carrier protein] <=> trans-Dec-2-enoyl-[acp]. (3R)-3-Hydroxydecanoyl-[acyl-carrier protein] <=> trans-Dec-2-enoyl-[acp] + H2O (R04535, EC 4.2.1.59). Catalysed by 3-hydroxyacyl-[acyl-carrier-protein] dehydratase: fabZ.
(16) trans-Dec-2-enoyl-[acp] <=> Decanoyl-[acp]. Decanoyl-[acp] + NAD+ <=> trans-Dec-2-enoyl-[acp] + NADH + H+ (R04961, EC 1.3.1.9). Catalysed by enoyl-[acyl-carrier protein] reductase I: fabI_1, fabI_2, fabI_3. Alternatively: Decanoyl-[acp] + NADP+ <=> trans-Dec-2-enoyl-[acp] + NADPH + H+ (R04962, EC 1.3.1.10, 1.3.1.104). Catalysed by enoyl-[acyl-carrier protein] reductase I: fabI_1, fabI_2, fabI_3; enoyl-[acyl-carrier protein] reductase III: fabL.
(17) Decanoyl-[acp] + Malonyl-[acyl-carrier protein] <=> 3-Oxododecanoyl-[acp]. Decanoyl-[acp] + Malonyl-[acyl-carrier protein] <=> 3-Oxododecanoyl-[acp] + CO2 + Acyl-carrier protein (R04963, EC 2.3.1.179, 2.3.1.41). Catalysed by 3-oxoacyl-[acyl-carrier-protein] synthase I: fabFc, fabFn; 3-oxoacyl-[acyl-carrier-protein] synthase II: ppsE, fabB_1, fabB_2.
(18) 3-Oxododecanoyl-[acp] <=> (3R)-3-Hydroxydodecanoyl-[acyl-carrier protein]. (3R)-3-Hydroxydodecanoyl-[acyl-carrier protein] + NADP+ <=> 3-Oxododecanoyl-[acp] + NADPH + H+ (R04964, EC 1.1.1.100). Catalysed by 3-oxoacyl-[acyl-carrier protein] reductase: fabG_7, fabG_8, fabG_9.
(19) (3R)-3-Hydroxydodecanoyl-[acyl-carrier protein] <=> trans-Dodec-2-enoyl-[acp]. (3R)-3-Hydroxydodecanoyl-[acyl-carrier protein] <=> trans-Dodec-2-enoyl-[acp] + H2O (R04965, EC 4.2.1.59). Catalysed by 3-hydroxyacyl-[acyl-carrier-protein] dehydratase: fabZ.
(20) trans-Dodec-2-enoyl-[acp] <=> Dodecanoyl-[acyl-carrier protein]. Dodecanoyl-[acyl-carrier protein] + NAD+ <=> trans-Dodec-2-enoyl-[acp] + NADH + H+ (R04724, EC 1.3.1.9). Catalysed by enoyl-[acyl-carrier protein] reductase I: fabI_1, fabI_2, fabI_3. Alternatively: Dodecanoyl-[acyl-carrier protein] + NADP+ <=> trans-Dodec-2-enoyl-[acp] + NADPH + H+ (R04725, EC 1.3.1.10, 1.3.1.104). Catalysed by enoyl-[acyl-carrier protein] reductase I: fabI_1, fabI_2, fabI_3; enoyl-[acyl-carrier protein] reductase III: fabL.
(21) Dodecanoyl-[acyl-carrier protein] + Malonyl-[acyl-carrier protein] <=> 3-Oxotetradecanoyl-[acp]. Dodecanoyl-[acyl-carrier protein] + Malonyl-[acyl-carrier protein] <=> 3-Oxotetradecanoyl-[acp] + CO2 + Acyl-carrier protein (R04726, EC 2.3.1.179, 2.3.1.41). Catalysed by 3-oxoacyl-[acyl-carrier-protein] synthase I: fabFc, fabFn; 3-oxoacyl-[acyl-carrier-protein] synthase II: ppsE, fabB_1, fabB_2.
(22) 3-Oxotetradecanoyl-[acp] <=> (3R)-3-Hydroxytetradecanoyl-[acyl-carrier protein]. (3R)-3-Hydroxytetradecanoyl-[acyl-carrier protein] + NADP+ <=> 3-Oxotetradecanoyl-[acp] + NADPH + H+ (R04566, EC 1.1.1.100). Catalysed by 3-oxoacyl-[acyl-carrier protein] reductase: fabG_7, fabG_8, fabG_9.
(23) (3R)-3-Hydroxytetradecanoyl-[acyl-carrier protein] <=> trans-Tetradec-2-enoyl-[acp]. (3R)-3-Hydroxytetradecanoyl-[acyl-carrier protein] <=> trans-Tetradec-2-enoyl-[acp] + H2O (R04568, EC 4.2.1.59). Catalysed by 3-hydroxyacyl-[acyl-carrier-protein] dehydratase: fabZ.
(24) trans-Tetradec-2-enoyl-[acp] <=> Tetradecanoyl-[acp]. Tetradecanoyl-[acp] + NAD+ <=> trans-Tetradec-2-enoyl-[acp] + NADH + H+ (R04966, EC 1.3.1.9). Catalysed by enoyl-[acyl-carrier protein] reductase I: fabI_1, fabI_2, fabI_3. Alternatively: Tetradecanoyl-[acp] + NADP+ <=> trans-Tetradec-2-enoyl-[acp] + NADPH + H+ (R04967, EC 1.3.1.10, 1.3.1.104). Catalysed by enoyl-[acyl-carrier protein] reductase I: fabI_1, fabI_2, fabI_3; enoyl-[acyl-carrier protein] reductase III: fabL.
(25) Tetradecanoyl-[acp] + Malonyl-[acyl-carrier protein] <=> 3-Oxohexadecanoyl-[acp]. Tetradecanoyl-[acp] + Malonyl-[acyl-carrier protein] <=> 3-Oxohexadecanoyl-[acp] + CO2 + Acyl-carrier protein (R04968, EC 2.3.1.179, 2.3.1.41). Catalysed by 3-oxoacyl-[acyl-carrier-protein] synthase I: fabFc, fabFn; 3-oxoacyl-[acyl-carrier-protein] synthase II: ppsE, fabB_1, fabB_2.
(26) 3-Oxohexadecanoyl-[acp] <=> (3R)-3-Hydroxypalmitoyl-[acyl-carrier protein]. (3R)-3-Hydroxypalmitoyl-[acyl-carrier protein] + NADP+ <=> 3-Oxohexadecanoyl-[acp] + NADPH + H+ (R04543, EC 1.1.1.100). Catalysed by 3-oxoacyl-[acyl-carrier protein] reductase: fabG_7, fabG_8, fabG_9.
(27) (3R)-3-Hydroxypalmitoyl-[acyl-carrier protein] <=> trans-Hexadec-2-enoyl-[acp]. (3R)-3-Hydroxypalmitoyl-[acyl-carrier protein] <=> trans-Hexadec-2-enoyl-[acp] + H2O (R04544, EC 4.2.1.59). Catalysed by 3-hydroxyacyl-[acyl-carrier-protein] dehydratase: fabZ.
(28) trans-Hexadec-2-enoyl-[acp] <=> Hexadecanoyl-[acp]. Hexadecanoyl-[acp] + NAD+ <=> trans-Hexadec-2-enoyl-[acp] + NADH + H+ (R04969, EC 1.3.1.9). Catalysed by enoyl-[acyl-carrier protein] reductase I: fabI_1, fabI_2, fabI_3. Alternatively: Hexadecanoyl-[acp] + NADP+ <=> trans-Hexadec-2-enoyl-[acp] + NADPH + H+ (R04970, EC 1.3.1.10, 1.3.1.104). Catalysed by enoyl-[acyl-carrier protein] reductase I: fabI_1, fabI_2, fabI_3; enoyl-[acyl-carrier protein] reductase III: fabL.

## beta-Oxidation (module M00087, complete in this genome)
(1) Palmitoyl-CoA <=> trans-Hexadec-2-enoyl-CoA. Palmitoyl-CoA + FAD <=> trans-Hexadec-2-enoyl-CoA + FADH2 (R01279, EC 1.3.99.-). Catalysed by acyl-CoA dehydrogenase: caiA_2 (SAMEA4504053_0618), yafH (SAMEA4504053_1911).
(2) trans-Hexadec-2-enoyl-CoA <=> (S)-3-Hydroxyhexadecanoyl-CoA. (S)-3-Hydroxyhexadecanoyl-CoA <=> trans-Hexadec-2-enoyl-CoA + H2O (R04738, EC 4.2.1.17). Catalysed by 3-hydroxyacyl-CoA dehydrogenase / enoyl-CoA hydratase / 3-hydroxybutyryl-CoA epimerase: yfcX (SAMEA4504053_1824).
(3) (S)-3-Hydroxyhexadecanoyl-CoA <=> 3-Oxopalmitoyl-CoA. (S)-3-Hydroxyhexadecanoyl-CoA + NAD+ <=> 3-Oxopalmitoyl-CoA + NADH + H+ (R04737, EC 1.1.1.35). Catalysed by 3-hydroxyacyl-CoA dehydrogenase / enoyl-CoA hydratase / 3-hydroxybutyryl-CoA epimerase: yfcX; 3-hydroxyacyl-CoA dehydrogenase: SAMEA4504053_1529.
(4) 3-Oxopalmitoyl-CoA <=> Tetradecanoyl-CoA + Acetyl-CoA. Tetradecanoyl-CoA + Acetyl-CoA <=> CoA + 3-Oxopalmitoyl-CoA (R03991, EC 2.3.1.16). Catalysed by acetyl-CoA acyltransferase: pcaF_1 (SAMEA4504053_1530).
(5) Tetradecanoyl-CoA <=> trans-Tetradec-2-enoyl-CoA. Tetradecanoyl-CoA + FAD <=> trans-Tetradec-2-enoyl-CoA + FADH2 (R03990, EC 1.3.99.-). Catalysed by acyl-CoA dehydrogenase: caiA_2, yafH.
(6) trans-Tetradec-2-enoyl-CoA <=> (S)-3-Hydroxytetradecanoyl-CoA. (S)-3-Hydroxytetradecanoyl-CoA <=> trans-Tetradec-2-enoyl-CoA + H2O (R04740, EC 4.2.1.17). Catalysed by 3-hydroxyacyl-CoA dehydrogenase / enoyl-CoA hydratase / 3-hydroxybutyryl-CoA epimerase: yfcX.
(7) (S)-3-Hydroxytetradecanoyl-CoA <=> 3-Oxotetradecanoyl-CoA. (S)-3-Hydroxytetradecanoyl-CoA + NAD+ <=> 3-Oxotetradecanoyl-CoA + NADH (R04739, EC 1.1.1.35). Catalysed by 3-hydroxyacyl-CoA dehydrogenase / enoyl-CoA hydratase / 3-hydroxybutyryl-CoA epimerase: yfcX; 3-hydroxyacyl-CoA dehydrogenase: SAMEA4504053_1529.
(8) 3-Oxotetradecanoyl-CoA <=> Lauroyl-CoA + Acetyl-CoA. Lauroyl-CoA + Acetyl-CoA <=> CoA + 3-Oxotetradecanoyl-CoA (R03858, EC 2.3.1.16). Catalysed by acetyl-CoA acyltransferase: pcaF_1.
(9) Lauroyl-CoA <=> 2-trans-Dodecenoyl-CoA. Lauroyl-CoA + FAD <=> 2-trans-Dodecenoyl-CoA + FADH2 (R03857, EC 1.3.99.-). Catalysed by acyl-CoA dehydrogenase: caiA_2, yafH.
(10) 2-trans-Dodecenoyl-CoA <=> (S)-3-Hydroxydodecanoyl-CoA. (S)-3-Hydroxydodecanoyl-CoA <=> 2-trans-Dodecenoyl-CoA + H2O (R04170, EC 4.2.1.17). Catalysed by 3-hydroxyacyl-CoA dehydrogenase / enoyl-CoA hydratase / 3-hydroxybutyryl-CoA epimerase: yfcX.
(11) (S)-3-Hydroxydodecanoyl-CoA <=> 3-Oxododecanoyl-CoA. (S)-3-Hydroxydodecanoyl-CoA + NAD+ <=> 3-Oxododecanoyl-CoA + NADH + H+ (R04741, EC 1.1.1.35). Catalysed by 3-hydroxyacyl-CoA dehydrogenase / enoyl-CoA hydratase / 3-hydroxybutyryl-CoA epimerase: yfcX; 3-hydroxyacyl-CoA dehydrogenase: SAMEA4504053_1529.
(12) 3-Oxododecanoyl-CoA <=> Decanoyl-CoA + Acetyl-CoA. Decanoyl-CoA + Acetyl-CoA <=> CoA + 3-Oxododecanoyl-CoA (R04742, EC 2.3.1.16). Catalysed by acetyl-CoA acyltransferase: pcaF_1.
(13) Decanoyl-CoA <=> trans-Dec-2-enoyl-CoA. Decanoyl-CoA + FAD <=> trans-Dec-2-enoyl-CoA + FADH2 (R04754, EC 1.3.99.-). Catalysed by acyl-CoA dehydrogenase: caiA_2, yafH.
(14) trans-Dec-2-enoyl-CoA <=> (S)-Hydroxydecanoyl-CoA. (S)-Hydroxydecanoyl-CoA <=> trans-Dec-2-enoyl-CoA + H2O (R04744, EC 4.2.1.17). Catalysed by 3-hydroxyacyl-CoA dehydrogenase / enoyl-CoA hydratase / 3-hydroxybutyryl-CoA epimerase: yfcX.
(15) (S)-Hydroxydecanoyl-CoA <=> 3-Oxodecanoyl-CoA. (S)-Hydroxydecanoyl-CoA + NAD+ <=> 3-Oxodecanoyl-CoA + NADH + H+ (R04743, EC 1.1.1.35). Catalysed by 3-hydroxyacyl-CoA dehydrogenase: SAMEA4504053_1529.
(16) 3-Oxodecanoyl-CoA <=> Octanoyl-CoA + Acetyl-CoA. Octanoyl-CoA + Acetyl-CoA <=> CoA + 3-Oxodecanoyl-CoA (R03778, EC 2.3.1.16). Catalysed by acetyl-CoA acyltransferase: pcaF_1.
(17) Octanoyl-CoA <=> trans-Oct-2-enoyl-CoA. Octanoyl-CoA + FAD <=> trans-Oct-2-enoyl-CoA + FADH2 (R03777, EC 1.3.99.-). Catalysed by acyl-CoA dehydrogenase: caiA_2, yafH.
(18) trans-Oct-2-enoyl-CoA <=> (S)-3-Hydroxyoctanoyl-CoA. (S)-3-Hydroxyoctanoyl-CoA <=> trans-Oct-2-enoyl-CoA + H2O (R04746, EC 4.2.1.17). Catalysed by 3-hydroxyacyl-CoA dehydrogenase / enoyl-CoA hydratase / 3-hydroxybutyryl-CoA epimerase: yfcX.
(19) (S)-3-Hydroxyoctanoyl-CoA <=> 3-Oxooctanoyl-CoA. (S)-3-Hydroxyoctanoyl-CoA + NAD+ <=> 3-Oxooctanoyl-CoA + NADH + H+ (R04745, EC 1.1.1.35). Catalysed by 3-hydroxyacyl-CoA dehydrogenase / enoyl-CoA hydratase / 3-hydroxybutyryl-CoA epimerase: yfcX; 3-hydroxyacyl-CoA dehydrogenase: SAMEA4504053_1529.
(20) 3-Oxooctanoyl-CoA <=> Hexanoyl-CoA + Acetyl-CoA. Hexanoyl-CoA + Acetyl-CoA <=> CoA + 3-Oxooctanoyl-CoA (R04747, EC 2.3.1.16). Catalysed by acetyl-CoA acyltransferase: pcaF_1.
(21) Hexanoyl-CoA <=> trans-Hex-2-enoyl-CoA. Hexanoyl-CoA + FAD <=> trans-Hex-2-enoyl-CoA + FADH2 (R04751, EC 1.3.99.-). Catalysed by acyl-CoA dehydrogenase: caiA_2, yafH.
(22) trans-Hex-2-enoyl-CoA <=> (S)-Hydroxyhexanoyl-CoA. (S)-Hydroxyhexanoyl-CoA <=> trans-Hex-2-enoyl-CoA + H2O (R04749, EC 4.2.1.17). Catalysed by 3-hydroxyacyl-CoA dehydrogenase / enoyl-CoA hydratase / 3-hydroxybutyryl-CoA epimerase: yfcX.
(23) (S)-Hydroxyhexanoyl-CoA <=> 3-Oxohexanoyl-CoA. (S)-Hydroxyhexanoyl-CoA + NAD+ <=> 3-Oxohexanoyl-CoA + NADH + H+ (R04748, EC 1.1.1.35). Catalysed by 3-hydroxyacyl-CoA dehydrogenase / enoyl-CoA hydratase / 3-hydroxybutyryl-CoA epimerase: yfcX; 3-hydroxyacyl-CoA dehydrogenase: SAMEA4504053_1529.
(24) 3-Oxohexanoyl-CoA <=> Butanoyl-CoA + Acetyl-CoA. Acetyl-CoA + Butanoyl-CoA <=> CoA + 3-Oxohexanoyl-CoA (R01177, EC 2.3.1.16, 2.3.1.9). Catalysed by acetyl-CoA C-acetyltransferase: pcaF_2 (SAMEA4504053_1825), paaJ (SAMEA4504053_2017); acetyl-CoA acyltransferase: pcaF_1.
(25) Butanoyl-CoA <=> Crotonoyl-CoA. Butanoyl-CoA + FAD <=> FADH2 + Crotonoyl-CoA (R01175, EC 1.3.99.-). Catalysed by acyl-CoA dehydrogenase: caiA_2, yafH.
(26) Crotonoyl-CoA <=> (S)-3-Hydroxybutanoyl-CoA. (S)-3-Hydroxybutanoyl-CoA <=> Crotonoyl-CoA + H2O (R03026, EC 4.2.1.150, 4.2.1.17). Catalysed by short-chain-enoyl-CoA hydratase: echA8_1 (SAMEA4504053_1197); 3-hydroxyacyl-CoA dehydrogenase / enoyl-CoA hydratase / 3-hydroxybutyryl-CoA epimerase: yfcX.
(27) (S)-3-Hydroxybutanoyl-CoA <=> Acetoacetyl-CoA. (S)-3-Hydroxybutanoyl-CoA + NAD+ <=> Acetoacetyl-CoA + NADH + H+ (R01975, EC 1.1.1.35). Catalysed by 3-hydroxyacyl-CoA dehydrogenase / enoyl-CoA hydratase / 3-hydroxybutyryl-CoA epimerase: yfcX; 3-hydroxyacyl-CoA dehydrogenase: SAMEA4504053_1529.
(28) Acetoacetyl-CoA <=> Acetyl-CoA. 2 Acetyl-CoA <=> CoA + Acetoacetyl-CoA (R00238, EC 2.3.1.16, 2.3.1.9). Catalysed by acetyl-CoA C-acetyltransferase: pcaF_2, paaJ; acetyl-CoA acyltransferase: pcaF_1.

## Citrate cycle (TCA cycle, Krebs cycle) (module M00009, complete in this genome)
(1) Acetyl-CoA + Oxaloacetate <=> Citrate. Citrate + CoA <=> Acetyl-CoA + H2O + Oxaloacetate (R00351, EC 2.3.3.1, 2.3.3.5). Catalysed by citrate synthase: gltA_1 (SAMEA4504053_1588); 2-methylcitrate synthase: gltA_2 (SAMEA4504053_1762).
(2) Citrate <=> Isocitrate. Citrate <=> cis-Aconitate + H2O (R01325, EC 4.2.1.3). Catalysed by aconitate hydratase: acnA (SAMEA4504053_1658). Then: Isocitrate <=> cis-Aconitate + H2O (R01900, EC 4.2.1.3). Catalysed by aconitate hydratase: acnA. Alternatively: Citrate <=> Isocitrate (R01324, EC 4.2.1.3). Catalysed by aconitate hydratase: acnA.
(3) Isocitrate <=> 2-Oxoglutarate. Isocitrate + NADP+ <=> Oxalosuccinate + NADPH + H+ (R01899, EC 1.1.1.42). Catalysed by isocitrate dehydrogenase: icd (SAMEA4504053_1147). Then: Oxalosuccinate <=> 2-Oxoglutarate + CO2 (R00268, EC 1.1.1.42). Catalysed by isocitrate dehydrogenase: icd. Alternatively: Isocitrate + NADP+ <=> 2-Oxoglutarate + CO2 + NADPH + H+ (R00267, EC 1.1.1.42). Catalysed by isocitrate dehydrogenase: icd.
(4) 2-Oxoglutarate + Enzyme N6-(lipoyl)lysine => [Dihydrolipoyllysine-residue succinyltransferase] S-succinyldihydrolipoyllysine. 2-Oxoglutarate + Thiamin diphosphate <=> 3-Carboxy-1-hydroxypropyl-ThPP + CO2 (R00621, EC 1.2.4.2). Catalysed by 2-oxoglutarate dehydrogenase E1 component: sucA (SAMEA4504053_0862). Then: 3-Carboxy-1-hydroxypropyl-ThPP + Enzyme N6-(lipoyl)lysine <=> [Dihydrolipoyllysine-residue succinyltransferase] S-succinyldihydrolipoyllysine + Thiamin diphosphate (R03316, EC 1.2.4.2). Catalysed by 2-oxoglutarate dehydrogenase E1 component: sucA. Alternatively: 2-Oxoglutarate + Enzyme N6-(lipoyl)lysine <=> [Dihydrolipoyllysine-residue succinyltransferase] S-succinyldihydrolipoyllysine + CO2 (R01700, EC 1.2.4.2). Catalysed by 2-oxoglutarate dehydrogenase E1 component: sucA.
(5) [Dihydrolipoyllysine-residue succinyltransferase] S-succinyldihydrolipoyllysine => Succinyl-CoA + Enzyme N6-(dihydrolipoyl)lysine. Succinyl-CoA + Enzyme N6-(dihydrolipoyl)lysine <=> CoA + [Dihydrolipoyllysine-residue succinyltransferase] S-succinyldihydrolipoyllysine (R02570, EC 2.3.1.61). Catalysed by 2-oxoglutarate dehydrogenase E2 component (dihydrolipoamide succinyltransferase): sucB (SAMEA4504053_0863).
(6) Enzyme N6-(dihydrolipoyl)lysine <=> Enzyme N6-(lipoyl)lysine. Enzyme N6-(dihydrolipoyl)lysine + NAD+ <=> Enzyme N6-(lipoyl)lysine + NADH + H+ (R07618, EC 1.8.1.4). Catalysed by dihydrolipoyl dehydrogenase: lpdA (SAMEA4504053_1734).
* Alternative to steps 4-5: 2-Oxoglutarate <=> Succinyl-CoA. 2 Reduced ferredoxin + Succinyl-CoA + CO2 + 2 H+ <=> 2 Oxidized ferredoxin + 2-Oxoglutarate + CoA (R01197, EC 1.2.7.11, 1.2.7.3). Catalysed by 2-oxoglutarate/2-oxoacid ferredoxin oxidoreductase subunit alpha: porA (SAMEA4504053_2225); 2-oxoglutarate/2-oxoacid ferredoxin oxidoreductase subunit beta: SAMEA4504053_2224.
(7) Succinyl-CoA <=> Succinate. ATP + Succinate + CoA <=> ADP + Orthophosphate + Succinyl-CoA (R00405, EC 6.2.1.5). Catalysed by succinyl-CoA synthetase alpha subunit: sucD (SAMEA4504053_0865); succinyl-CoA synthetase beta subunit: sucC (SAMEA4504053_0864).
(8) Succinate <=> Fumarate. Quinone + Succinate <=> Hydroquinone + Fumarate (R02164, EC 1.3.5.1). Catalysed by succinate dehydrogenase flavoprotein subunit: sdhA (SAMEA4504053_0860); succinate dehydrogenase iron-sulfur subunit: sdhB (SAMEA4504053_0861); succinate dehydrogenase cytochrome b subunit: sdhC (SAMEA4504053_0858); succinate dehydrogenase membrane anchor subunit: sdhD (SAMEA4504053_0859).
(9) Fumarate <=> (S)-Malate. (S)-Malate <=> Fumarate + H2O (R01082, EC 4.2.1.2). Catalysed by fumarate hydratase, class II: fumC (SAMEA4504053_3458).
(10) (S)-Malate <=> Oxaloacetate. (S)-Malate + NAD+ <=> Oxaloacetate + NADH + H+ (R00342, EC 1.1.1.37). Catalysed by malate dehydrogenase: mdh (SAMEA4504053_2591).

## Histidine biosynthesis, PRPP => histidine (module M00026, complete in this genome)
(1) 5-Phospho-alpha-D-ribose 1-diphosphate <=> 1-(5-Phospho-D-ribosyl)-ATP. 1-(5-Phospho-D-ribosyl)-ATP + Diphosphate <=> ATP + 5-Phospho-alpha-D-ribose 1-diphosphate (R01071, EC 2.4.2.17). Catalysed by ATP phosphoribosyltransferase: hisG (SAMEA4504053_1423).
(2) 1-(5-Phospho-D-ribosyl)-ATP <=> Phosphoribosyl-AMP. 1-(5-Phospho-D-ribosyl)-ATP + H2O <=> Phosphoribosyl-AMP + Diphosphate (R04035, EC 3.6.1.31). Catalysed by phosphoribosyl-AMP cyclohydrolase / phosphoribosyl-ATP pyrophosphohydrolase: hisE (SAMEA4504053_1416).
(3) Phosphoribosyl-AMP <=> 5-(5-Phospho-D-ribosylaminoformimino)-1-(5-phosphoribosyl)-imidazole-4-carboxamide. Phosphoribosyl-AMP + H2O <=> 5-(5-Phospho-D-ribosylaminoformimino)-1-(5-phosphoribosyl)-imidazole-4-carboxamide (R04037, EC 3.5.4.19). Catalysed by phosphoribosyl-AMP cyclohydrolase / phosphoribosyl-ATP pyrophosphohydrolase: hisE.
(4) 5-(5-Phospho-D-ribosylaminoformimino)-1-(5-phosphoribosyl)-imidazole-4-carboxamide <=> N-(5'-Phospho-D-1'-ribulosylformimino)-5-amino-1-(5''-phospho-D-ribosyl)-4-imidazolecarboxamide (R04640, EC 5.3.1.16). Catalysed by phosphoribosylformimino-5-aminoimidazole carboxamide ribotide isomerase: hisA (SAMEA4504053_1418).
(5) N-(5'-Phospho-D-1'-ribulosylformimino)-5-amino-1-(5''-phospho-D-ribosyl)-4-imidazolecarboxamide <=> D-erythro-1-(Imidazol-4-yl)glycerol 3-phosphate. N-(5'-Phospho-D-1'-ribulosylformimino)-5-amino-1-(5''-phospho-D-ribosyl)-4-imidazolecarboxamide + L-Glutamine <=> D-erythro-1-(Imidazol-4-yl)glycerol 3-phosphate + 1-(5'-Phosphoribosyl)-5-amino-4-imidazolecarboxamide + L-Glutamate (R04558, EC 4.3.2.10). Catalysed by imidazole glycerol-phosphate synthase subunit HisF: hisF_1 (SAMEA4504053_1063), hisF_2 (SAMEA4504053_1102), hisF_3 (SAMEA4504053_1417); imidazole glycerol-phosphate synthase subunit HisH: hisH_1 (SAMEA4504053_1064), hisH_2 (SAMEA4504053_1101), hisH_3 (SAMEA4504053_1419).
(6) D-erythro-1-(Imidazol-4-yl)glycerol 3-phosphate <=> 3-(Imidazol-4-yl)-2-oxopropyl phosphate. D-erythro-1-(Imidazol-4-yl)glycerol 3-phosphate <=> 3-(Imidazol-4-yl)-2-oxopropyl phosphate + H2O (R03457, EC 4.2.1.19). Catalysed by imidazoleglycerol-phosphate dehydratase / histidinol-phosphatase: hisB (SAMEA4504053_1420).
(7) 3-(Imidazol-4-yl)-2-oxopropyl phosphate <=> L-Histidinol phosphate. L-Histidinol phosphate + 2-Oxoglutarate <=> 3-(Imidazol-4-yl)-2-oxopropyl phosphate + L-Glutamate (R03243, EC 2.6.1.9). Catalysed by histidinol-phosphate aminotransferase: hisC (SAMEA4504053_1421), hisC-2 (SAMEA4504053_2241).
(8) L-Histidinol phosphate <=> L-Histidinol. L-Histidinol phosphate + H2O <=> L-Histidinol + Orthophosphate (R03013, EC 3.1.3.15). Catalysed by imidazoleglycerol-phosphate dehydratase / histidinol-phosphatase: hisB.
(9) L-Histidinol <=> L-Histidinal. L-Histidinol + NAD+ <=> L-Histidinal + NADH + H+ (R03012, EC 1.1.1.23). Catalysed by histidinol dehydrogenase: hisD (SAMEA4504053_1422).
(10) L-Histidinal <=> L-Histidine. L-Histidinal + H2O + NAD+ <=> L-Histidine + NADH + H+ (R01163, EC 1.1.1.23). Catalysed by histidinol dehydrogenase: hisD.

## Glycolysis (Embden-Meyerhof pathway), glucose => pyruvate (module M00001, complete in this genome)
(1) alpha-D-Glucose <=> alpha-D-Glucose 6-phosphate. ATP + alpha-D-Glucose <=> ADP + alpha-D-Glucose 6-phosphate (R01786, EC 2.7.1.2). Catalysed by glucokinase: glk (SAMEA4504053_0736).
(2) alpha-D-Glucose 6-phosphate <=> D-Fructose 6-phosphate (R13199, EC 5.3.1.9). Catalysed by glucose-6-phosphate isomerase: pgi (SAMEA4504053_1092).
(3) D-Fructose 6-phosphate <=> D-Fructose 1,6-bisphosphate. ATP + D-Fructose 6-phosphate <=> ADP + D-Fructose 1,6-bisphosphate (R00756, EC 2.7.1.11). Catalysed by ATP-dependent phosphofructokinase / diphosphate-dependent phosphofructokinase: pfkA (SAMEA4504053_1354).
(4) D-Fructose 1,6-bisphosphate <=> Glycerone phosphate + D-Glyceraldehyde 3-phosphate (R01068, EC 4.1.2.13). Catalysed by fructose-bisphosphate aldolase, class I: SAMEA4504053_0775.
(5) Glycerone phosphate <=> D-Glyceraldehyde 3-phosphate. D-Glyceraldehyde 3-phosphate <=> Glycerone phosphate (R01015, EC 5.3.1.1). Catalysed by triosephosphate isomerase (TIM): tpiA (SAMEA4504053_3292).
(6) D-Glyceraldehyde 3-phosphate <=> 3-Phospho-D-glyceroyl phosphate. D-Glyceraldehyde 3-phosphate + Orthophosphate + NAD+ <=> 3-Phospho-D-glyceroyl phosphate + NADH + H+ (R01061, EC 1.2.1.12). Catalysed by glyceraldehyde 3-phosphate dehydrogenase (phosphorylating): gapA (SAMEA4504053_0164).
(7) 3-Phospho-D-glyceroyl phosphate <=> 3-Phospho-D-glycerate. ATP + 3-Phospho-D-glycerate <=> ADP + 3-Phospho-D-glyceroyl phosphate (R01512, EC 2.7.2.3). Catalysed by phosphoglycerate kinase: pgk (SAMEA4504053_0163).
(8) 3-Phospho-D-glycerate <=> 2-Phospho-D-glycerate. 2-Phospho-D-glycerate <=> 3-Phospho-D-glycerate (R01518, EC 5.4.2.12). Catalysed by 2,3-bisphosphoglycerate-independent phosphoglycerate mutase: gpmI (SAMEA4504053_0795).
(9) 2-Phospho-D-glycerate <=> Phosphoenolpyruvate. 2-Phospho-D-glycerate <=> Phosphoenolpyruvate + H2O (R00658, EC 4.2.1.11). Catalysed by enolase 1/2/3: eno (SAMEA4504053_2286).
(10) Phosphoenolpyruvate <=> Pyruvate. ATP + Pyruvate <=> ADP + Phosphoenolpyruvate (R00200, EC 2.7.1.40). Catalysed by pyruvate kinase: pykF (SAMEA4504053_0162).

## Lysine biosynthesis, succinyl-DAP pathway, aspartate => lysine (module M00016, complete in this genome)
(1) L-Aspartate <=> 4-Phospho-L-aspartate. ATP + L-Aspartate <=> ADP + 4-Phospho-L-aspartate (R00480, EC 2.7.2.4). Catalysed by bifunctional aspartokinase / homoserine dehydrogenase 1: thrA (SAMEA4504053_1311); bifunctional diaminopimelate decarboxylase / aspartate kinase: lysC (SAMEA4504053_2002).
(2) 4-Phospho-L-aspartate <=> L-Aspartate 4-semialdehyde. L-Aspartate 4-semialdehyde + Orthophosphate + NADP+ <=> 4-Phospho-L-aspartate + NADPH + H+ (R02291, EC 1.2.1.11). Catalysed by aspartate-semialdehyde dehydrogenase: asd (SAMEA4504053_2537).
(3) L-Aspartate 4-semialdehyde <=> (2S,4S)-4-Hydroxy-2,3,4,5-tetrahydrodipicolinate. L-Aspartate 4-semialdehyde + Pyruvate <=> (2S,4S)-4-Hydroxy-2,3,4,5-tetrahydrodipicolinate + H2O (R10147, EC 4.3.3.7). Catalysed by 4-hydroxy-tetrahydrodipicolinate synthase: dapA (SAMEA4504053_2553).
(4) (2S,4S)-4-Hydroxy-2,3,4,5-tetrahydrodipicolinate <=> 2,3,4,5-Tetrahydrodipicolinate. 2,3,4,5-Tetrahydrodipicolinate + NAD+ + H2O <=> (2S,4S)-4-Hydroxy-2,3,4,5-tetrahydrodipicolinate + NADH + H+ (R04198, EC 1.17.1.8). Catalysed by 4-hydroxy-tetrahydrodipicolinate reductase: dapB (SAMEA4504053_0156). Alternatively: 2,3,4,5-Tetrahydrodipicolinate + NADP+ + H2O <=> (2S,4S)-4-Hydroxy-2,3,4,5-tetrahydrodipicolinate + NADPH + H+ (R04199, EC 1.17.1.8). Catalysed by 4-hydroxy-tetrahydrodipicolinate reductase: dapB.
(5) 2,3,4,5-Tetrahydrodipicolinate <=> N-Succinyl-2-L-amino-6-oxoheptanedioate. Succinyl-CoA + 2,3,4,5-Tetrahydrodipicolinate + H2O <=> CoA + N-Succinyl-2-L-amino-6-oxoheptanedioate (R04365, EC 2.3.1.117). Catalysed by 2,3,4,5-tetrahydropyridine-2,6-dicarboxylate N-succinyltransferase: dapD (SAMEA4504053_1217).
(6) N-Succinyl-2-L-amino-6-oxoheptanedioate <=> N-Succinyl-LL-2,6-diaminoheptanedioate. N-Succinyl-LL-2,6-diaminoheptanedioate + 2-Oxoglutarate <=> N-Succinyl-2-L-amino-6-oxoheptanedioate + L-Glutamate (R04475, EC 2.6.1.17). Catalysed by acetylornithine/N-succinyldiaminopimelate aminotransferase: argD (SAMEA4504053_3480).
(7) N-Succinyl-LL-2,6-diaminoheptanedioate <=> LL-2,6-Diaminoheptanedioate. N-Succinyl-LL-2,6-diaminoheptanedioate + H2O <=> Succinate + LL-2,6-Diaminoheptanedioate (R02734, EC 3.5.1.18). Catalysed by succinyl-diaminopimelate desuccinylase: dapE_1 (SAMEA4504053_1216).
(8) LL-2,6-Diaminoheptanedioate <=> meso-2,6-Diaminoheptanedioate (R02735, EC 5.1.1.7). Catalysed by diaminopimelate epimerase: dapF (SAMEA4504053_0685).
(9) meso-2,6-Diaminoheptanedioate <=> L-Lysine. meso-2,6-Diaminoheptanedioate <=> L-Lysine + CO2 (R00451, EC 4.1.1.20). Catalysed by bifunctional diaminopimelate decarboxylase / aspartate kinase: lysC.

## Heme biosynthesis, plants and bacteria, glutamate => heme (module M00121, complete in this genome)
(1) L-Glutamate <=> L-Glutamyl-tRNA(Glu). tRNA(Glu) + L-Glutamate + ATP <=> L-Glutamyl-tRNA(Glu) + Diphosphate + AMP (R05578, EC 6.1.1.17). Catalysed by glutamyl-tRNA synthetase: gltX (SAMEA4504053_1356).
(2) L-Glutamyl-tRNA(Glu) <=> (S)-4-Amino-5-oxopentanoate. L-Glutamyl-tRNA(Glu) + NADPH + H+ <=> (S)-4-Amino-5-oxopentanoate + tRNA(Glu) + NADP+ (R04109, EC 1.2.1.70). Catalysed by glutamyl-tRNA reductase: hemA (SAMEA4504053_2573).
(3) (S)-4-Amino-5-oxopentanoate <=> 5-Aminolevulinate. 5-Aminolevulinate <=> (S)-4-Amino-5-oxopentanoate (R02272, EC 5.4.3.8). Catalysed by glutamate-1-semialdehyde 2,1-aminomutase: hemL_1 (SAMEA4504053_1766), hemL_2 (SAMEA4504053_1885).
(4) 5-Aminolevulinate <=> Porphobilinogen. 2 5-Aminolevulinate <=> Porphobilinogen + 2 H2O (R00036, EC 4.2.1.24). Catalysed by porphobilinogen synthase: hemB (SAMEA4504053_1997).
(5) Porphobilinogen <=> Hydroxymethylbilane. 4 Porphobilinogen + H2O <=> Hydroxymethylbilane + 4 Ammonia (R00084, EC 2.5.1.61). Catalysed by hydroxymethylbilane synthase: hemC (SAMEA4504053_3241).
(6) Hydroxymethylbilane <=> Uroporphyrinogen III. Hydroxymethylbilane <=> Uroporphyrinogen III + H2O (R03165, EC 4.2.1.75). Catalysed by uroporphyrinogen-III synthase: SAMEA4504053_3242.
(7) Uroporphyrinogen III <=> Coproporphyrinogen III. Uroporphyrinogen III <=> Coproporphyrinogen III + 4 CO2 (R03197, EC 4.1.1.37). Catalysed by uroporphyrinogen decarboxylase: hemE (SAMEA4504053_2275).
(8) Coproporphyrinogen III <=> Protoporphyrinogen IX. Coproporphyrinogen III + Oxygen <=> Protoporphyrinogen IX + 2 CO2 + 2 H2O (R03220, EC 1.3.3.3). Catalysed by coproporphyrinogen III oxidase: hemF (SAMEA4504053_1434).
(9) Protoporphyrinogen IX <=> Protoporphyrin. Protoporphyrinogen IX + 3 Acceptor <=> Protoporphyrin + 3 Reduced acceptor (R12605, EC 1.3.99.-). Catalysed by protoporphyrinogen IX oxidase: SAMEA4504053_1768.
(10) Protoporphyrin <=> Heme. Protoporphyrin + Fe2+ <=> Heme + 2 H+ (R00310, EC 4.98.1.1). Catalysed by protoporphyrin/coproporphyrin ferrochelatase: hemH (SAMEA4504053_0740).

## Pimeloyl-ACP biosynthesis, BioC-BioH pathway, malonyl-ACP => pimeloyl-ACP (module M00572, complete in this genome)
(1) Malonyl-[acyl-carrier protein] <=> Malonyl-[acp] methyl ester. S-Adenosyl-L-methionine + Malonyl-[acyl-carrier protein] <=> S-Adenosyl-L-homocysteine + Malonyl-[acp] methyl ester (R09543, EC 2.1.1.197). Catalysed by malonyl-CoA O-methyltransferase: bioC (SAMEA4504053_2568).
(2) Malonyl-[acp] methyl ester <=> 3-Ketoglutaryl-[acp] methyl ester. Malonyl-[acp] methyl ester + Malonyl-[acyl-carrier protein] <=> 3-Ketoglutaryl-[acp] methyl ester + CO2 + Acyl-carrier protein (R10115, EC 2.3.1.179, 2.3.1.41). Catalysed by 3-oxoacyl-[acyl-carrier-protein] synthase I: fabFc, fabFn; 3-oxoacyl-[acyl-carrier-protein] synthase II: ppsE, fabB_1, fabB_2.
(3) 3-Ketoglutaryl-[acp] methyl ester <=> 3-Hydroxyglutaryl-[acp] methyl ester. 3-Ketoglutaryl-[acp] methyl ester + NADPH + H+ <=> 3-Hydroxyglutaryl-[acp] methyl ester + NADP+ (R10116, EC 1.1.1.100). Catalysed by 3-oxoacyl-[acyl-carrier protein] reductase: fabG_7, fabG_8, fabG_9.
